One subsystem of KBase model GCF_000014885.1, a genome-scale metabolic model of Shewanella piezotolerans WP3: 5 reactions and 11 genes.
The model file names no subsystems; reactions are grouped by the subsystem or pathway that their identifiers have in BiGG, VMH, KEGG or MetaCyc, so a group may be only a fragment of its pathway.

reaction | equation | compartment | EC | gene rule | PMID
3-Oxopropanoate:NAD+ oxidoreductase (decarboxylating, CoA-acetylating) | NAD + CoA + 3-Oxopropanoate <-> NADH + CO2 + Acetyl-CoA | cytosol | 1.2.1.18, 1.2.1.27 | SWP_RS18650 or SWP_RS15185 | -
L-Alanine:3-oxopropanoate aminotransferase | L-Alanine + 3-Oxopropanoate <-> Pyruvate + beta-Alanine | cytosol | 2.6.1.18 | SWP_RS18645 | -
3-aminopropanal:NAD+ oxidoreductase | NADH + 2 H+ + beta-Alanine <-> H2O + NAD + 3-Aminopropanal | cytosol | 1.2.1.-, 1.2.1.19, 1.2.1.3 | SWP_RS01940 and SWP_RS04645 and SWP_RS01030 | -
(R)-Pantoate:beta-alanine ligase (AMP-forming) | ATP + beta-Alanine + Pantoate -> PPi + AMP + 2 H+ + PAN | cytosol | 6.3.2.1 | SWP_RS19585 | -
3-Hydroxypropionyl-CoA hydro-lyase | 3-Hydroxypropanoyl-CoA <-> H2O + Acrylyl-CoA | cytosol | 4.2.1.116, 4.2.1.17 | SWP_RS14045 and SWP_RS02545 and SWP_RS00170 and SWP_RS03245 | -

Subsystem: beta-Alanine metabolism